Transport, solvent extrusion in an organism or community that the file does not name
Subsystem of bin_38 (msysbio/microbetag), a genome-scale metabolic model of an organism or community that the file does not name. It holds 16 reactions and 10 genes.
The model file names no subsystems; reactions are grouped by the subsystem or pathway that their identifiers have in BiGG, VMH, KEGG or MetaCyc, so a group may be only a fragment of its pathway.

- Ampicillin [cytosol] + H+ [periplasm] -> Ampicillin [extracellular space] + H+ [cytosol]. Ampicilin  transport out via proton antiport TtgABC system  cytoplasmexternal, encoded by (scnpilot_p_inoc_scaffold_227_90023_91294__ and scnpilot_p_inoc_scaffold_227_91307_94453__ and scnpilot_p_inoc_scaffold_261_130568_132070__) or (scnpilot_p_inoc_scaffold_84_230707_231471__ and scnpilot_p_inoc_scaffold_84_231471_232220__ and scnpilot_p_inoc_scaffold_84_232328_232846__).
- Ampicillin [periplasm] + H+ [periplasm] -> Ampicillin [extracellular space] + H+ [cytosol]. Ampicilin  transport out via proton antiport TtgABC system  periplasmexternal, encoded by (scnpilot_p_inoc_scaffold_227_90023_91294__ and scnpilot_p_inoc_scaffold_227_91307_94453__ and scnpilot_p_inoc_scaffold_261_130568_132070__) or (scnpilot_p_inoc_scaffold_84_230707_231471__ and scnpilot_p_inoc_scaffold_84_231471_232220__ and scnpilot_p_inoc_scaffold_84_232328_232846__).
- Chloramphenicol [cytosol] + H+ [periplasm] -> Chloramphenicol [extracellular space] + H+ [cytosol]. Chloramphenicol extrusion, encoded by (scnpilot_p_inoc_scaffold_227_90023_91294__ and scnpilot_p_inoc_scaffold_227_91307_94453__ and scnpilot_p_inoc_scaffold_261_130568_132070__) or (scnpilot_p_inoc_scaffold_84_230707_231471__ and scnpilot_p_inoc_scaffold_84_231471_232220__ and scnpilot_p_inoc_scaffold_84_232328_232846__).
- Formaldehyde [cytosol] + H+ [periplasm] -> Formaldehyde [extracellular space] + H+ [cytosol]. Formaldehyde extrusion pump, encoded by scnpilot_p_inoc_scaffold_485_113937_115367__ and scnpilot_p_inoc_scaffold_485_116162_119332__ and scnpilot_p_inoc_scaffold_485_119443_120657__.
- H+ [periplasm] + Indole 3 acetate [cytosol] -> H+ [cytosol] + Indole 3 acetate [periplasm]. Indole 3 acetic acid export  periplasm, no gene assigned.
- H+ [periplasm] + Indole [cytosol] -> H+ [cytosol] + Indole [extracellular space]. Indole transport out via proton antiport  cytosolexternal, encoded by (scnpilot_p_inoc_scaffold_227_90023_91294__ and scnpilot_p_inoc_scaffold_227_91307_94453__ and scnpilot_p_inoc_scaffold_261_130568_132070__) or (scnpilot_p_inoc_scaffold_84_230707_231471__ and scnpilot_p_inoc_scaffold_84_231471_232220__ and scnpilot_p_inoc_scaffold_84_232328_232846__).
- H+ [periplasm] + Indole [periplasm] -> H+ [cytosol] + Indole [extracellular space]. Indole transport out via proton antiport  periplasmexternal, encoded by (scnpilot_p_inoc_scaffold_227_90023_91294__ and scnpilot_p_inoc_scaffold_227_91307_94453__ and scnpilot_p_inoc_scaffold_261_130568_132070__) or (scnpilot_p_inoc_scaffold_84_230707_231471__ and scnpilot_p_inoc_scaffold_84_231471_232220__ and scnpilot_p_inoc_scaffold_84_232328_232846__).
- H+ [periplasm] + M-Xylene [cytosol] -> H+ [cytosol] + M-Xylene [extracellular space]. M xylene  transport out via proton antiport  cytosolexternal, encoded by (scnpilot_p_inoc_scaffold_227_90023_91294__ and scnpilot_p_inoc_scaffold_227_91307_94453__ and scnpilot_p_inoc_scaffold_261_130568_132070__) or (scnpilot_p_inoc_scaffold_84_230707_231471__ and scnpilot_p_inoc_scaffold_84_231471_232220__ and scnpilot_p_inoc_scaffold_84_232328_232846__).
- H+ [periplasm] + M-Xylene [periplasm] -> H+ [cytosol] + M-Xylene [extracellular space]. M xylene transport out via proton antiport  periplasmexternal, encoded by (scnpilot_p_inoc_scaffold_227_90023_91294__ and scnpilot_p_inoc_scaffold_227_91307_94453__ and scnpilot_p_inoc_scaffold_261_130568_132070__) or (scnpilot_p_inoc_scaffold_84_230707_231471__ and scnpilot_p_inoc_scaffold_84_231471_232220__ and scnpilot_p_inoc_scaffold_84_232328_232846__).
- H+ [periplasm] + P-methyltoluene [cytosol] -> H+ [cytosol] + P-methyltoluene [extracellular space]. P xylene  transport out via proton antiport  cytosolexternal, encoded by (scnpilot_p_inoc_scaffold_227_90023_91294__ and scnpilot_p_inoc_scaffold_227_91307_94453__ and scnpilot_p_inoc_scaffold_261_130568_132070__) or (scnpilot_p_inoc_scaffold_84_230707_231471__ and scnpilot_p_inoc_scaffold_84_231471_232220__ and scnpilot_p_inoc_scaffold_84_232328_232846__).
- H+ [periplasm] + P-methyltoluene [periplasm] -> H+ [cytosol] + P-methyltoluene [extracellular space]. P xylene transport out via proton antiport  periplasmexternal, encoded by (scnpilot_p_inoc_scaffold_227_90023_91294__ and scnpilot_p_inoc_scaffold_227_91307_94453__ and scnpilot_p_inoc_scaffold_261_130568_132070__) or (scnpilot_p_inoc_scaffold_84_230707_231471__ and scnpilot_p_inoc_scaffold_84_231471_232220__ and scnpilot_p_inoc_scaffold_84_232328_232846__).
- H+ [periplasm] + Toluene [cytosol] -> H+ [cytosol] + Toluene [extracellular space]. Toluene  transport out via proton antiport  cytosolexternal, encoded by (scnpilot_p_inoc_scaffold_227_90023_91294__ and scnpilot_p_inoc_scaffold_227_91307_94453__ and scnpilot_p_inoc_scaffold_261_130568_132070__) or (scnpilot_p_inoc_scaffold_84_230707_231471__ and scnpilot_p_inoc_scaffold_84_231471_232220__ and scnpilot_p_inoc_scaffold_84_232328_232846__).
- H+ [periplasm] + Toluene [cytosol] -> H+ [cytosol] + Toluene [periplasm]. Toluene  transport out via proton antiport  cytosolperiplasm, encoded by scnpilot_p_inoc_scaffold_38_378001_379224__.
- H+ [periplasm] + Toluene [periplasm] -> H+ [cytosol] + Toluene [extracellular space]. Toluene transport out via proton antiport  periplasmexternal, encoded by (scnpilot_p_inoc_scaffold_227_90023_91294__ and scnpilot_p_inoc_scaffold_227_91307_94453__ and scnpilot_p_inoc_scaffold_261_130568_132070__) or (scnpilot_p_inoc_scaffold_84_230707_231471__ and scnpilot_p_inoc_scaffold_84_231471_232220__ and scnpilot_p_inoc_scaffold_84_232328_232846__).
- H+ [periplasm] + Tetracycline [cytosol] -> H+ [cytosol] + Tetracycline [extracellular space]. Tetracycline transport via TtgABC  system, encoded by (scnpilot_p_inoc_scaffold_227_90023_91294__ and scnpilot_p_inoc_scaffold_227_91307_94453__ and scnpilot_p_inoc_scaffold_261_130568_132070__) or (scnpilot_p_inoc_scaffold_84_230707_231471__ and scnpilot_p_inoc_scaffold_84_231471_232220__ and scnpilot_p_inoc_scaffold_84_232328_232846__).
- H+ [periplasm] + Tetracycline [cytosol] -> H+ [cytosol] + Tetracycline [periplasm]. Tetracycline Efflux  MSF, encoded by scnpilot_p_inoc_scaffold_38_378001_379224__.

Genes: scnpilot_p_inoc_scaffold_227_90023_91294__, scnpilot_p_inoc_scaffold_227_91307_94453__, scnpilot_p_inoc_scaffold_261_130568_132070__, scnpilot_p_inoc_scaffold_84_230707_231471__, scnpilot_p_inoc_scaffold_84_231471_232220__, scnpilot_p_inoc_scaffold_84_232328_232846__, scnpilot_p_inoc_scaffold_485_113937_115367__, scnpilot_p_inoc_scaffold_485_116162_119332__, scnpilot_p_inoc_scaffold_485_119443_120657__, scnpilot_p_inoc_scaffold_38_378001_379224__